NAD metabolism in Staphylococcus aureus subsp aureus 21252
Subsystem of AGORA2 Staphylococcus aureus subsp aureus 21252, a genome-scale metabolic model of Staphylococcus aureus subsp aureus 21252, version 2.01. It holds 10 reactions and 8 genes.

1. NAD Kinase, EC 2.7.1.23
   ATP + Nicotinamide adenine dinucleotide → ADP + proton + Nicotinamide adenine dinucleotide phosphate  (cytosol)
   Genes: SA21252_RS14185

2. NAD kinase (dTTP), EC 2.7.1.23
   dTTP + Nicotinamide adenine dinucleotide → dTDP + proton + Nicotinamide adenine dinucleotide phosphate  (cytosol)
   Genes: SA21252_RS14185

3. Purine-Nucleoside Phosphorylase, EC 2.4.2.-, 2.4.2.1
   hydrogenphosphate + N-Ribosylnicotinamide ⇌ proton + Nicotinamide + alpha-D-Ribose 1-phosphate  (cytosol)
   Genes: SA21252_RS07880 or SA21252_RS10475

4. nicotinamidase, EC 3.5.1.19
   Water + Nicotinamide → Nicotinate + Ammonium  (cytosol)
   Genes: SA21252_RS16855

5. NAPRTase, EC 2.4.2.11
   proton + Nicotinate + 5-Phospho-alpha-D-ribose 1-diphosphate → Nicotinate D-ribonucleotide + Diphosphate  (cytosol)
   Genes: SA21252_RS16830

6. Nicotinate-Nucleotide Adenylyltransferase, EC 2.7.7.1, 2.7.7.18
   ATP + proton + Nicotinate D-ribonucleotide → Deamino-NAD+ + Diphosphate  (cytosol)
   Genes: 904743.3.437_4.peg

7. NAD synthase (nh3), EC 6.3.1.5, 6.3.5.1
   ATP + Deamino-NAD+ + Ammonium → AMP + proton + Nicotinamide adenine dinucleotide + Diphosphate  (cytosol)
   Genes: 904743.3.2527.peg

8. Nicotinate-nucleotide dimethylbenzimidazole phosphoribosyltransferase, EC 2.4.2.21
   5,6-Dimethylbenzimidazole + Nicotinate D-ribonucleotide → N1-(5-Phospho-alpha-D-ribosyl)-5,6-dimethylbenzimidazole + proton + Nicotinate  (cytosol)

9. nucleotide phosphatase, EC 2.4.2.1
   proton + Nicotinate + alpha-D-Ribose 1-phosphate ⇌ Nicotinate D-ribonucleoside + hydrogenphosphate  (cytosol)
   Genes: SA21252_RS10475 or SA21252_RS07880

10. Nicotinate D-Ribonucleotide Phosphohydrolase, EC 3.1.3.-, 3.1.3.5
   Water + Nicotinate D-ribonucleotide → Nicotinate D-ribonucleoside + hydrogenphosphate  (cytosol)
   Genes: SA21252_RS12915